IAI1 (AuReMe/MeneVal): L-arginine biosynthesis I (via L-ornithine)
Organism: an organism or community that the file does not name
4 reactions and 7 genes.

1. carbamoyl phosphate synthetase small subunit, glutamine amidotransferase (CARBPSYN-RXN)
   2 ATP + hydrogencarbonate + L-glutamine + H2O → L-glutamate + carbamoyl phosphate + 2 ADP + phosphate + 2 H+  (cytosol)
   Genes: (ECIAI1_0033) or (ECIAI1_0034)

2. ornithine carbamoyltransferase 1 (ORNCARBAMTRANSFER-RXN)
   L-ornithine + carbamoyl phosphate ⇌ H+ + L-citrulline + phosphate  (cytosol)
   Genes: (ECIAI1_4485) or (ECIAI1_2990)

3. argininosuccinate synthetase (ARGSUCCINSYN-RXN)
   L-aspartate + ATP + L-citrulline → H+ + L-arginino-succinate + diphosphate + AMP  (cytosol)
   Genes: ECIAI1_3321

4. argininosuccinate lyase (ARGSUCCINLYA-RXN)
   L-arginino-succinate ⇌ fumarate + L-arginine  (cytosol)
   Genes: (ECIAI1_4249) or (ECIAI1_4168)